One subsystem of Path2Models BMID000000141208, a genome-scale metabolic model of Salmonella heidelberg (strain SL476): 13 reactions and 16 genes.
The model assigns no subsystems; reactions are grouped by the KEGG pathway of their KEGG reaction, so a group may be only a fragment of its pathway. Arrows are two-way because the pipeline did not curate directions.

1. ATP:FMN adenylyltransferase, EC 2.7.7.2
   H(+) + ATP + flavin mononucleotide ⇌ diphosphate(3-) + FAD  (intracellular)
   Genes: SeHA_C0048 or MetaCyc_GH9O_54_MONOMER
   KEGG R00161

2. GTP 7,8-8,9-dihydrolase (diphosphate-forming), EC 3.5.4.25
   3 H2O + GTP ⇌ 2 H(+) + diphosphate(3-) + formate + 2,5-diamino-4-hydroxy-6-(5-phosphonatoribosylamino)pyrimidine(3-)  (intracellular)
   Genes: SeHA_C1898 or MetaCyc_GH9O_1537_MONOMER
   KEGG R00425

3. 2,5-Diamino-6-hydroxy-4-(5-phosphoribosylamino)-pyrimidine 2-aminohydrolase, EC 3.5.4.26
   H(+) + H2O + 2,5-diamino-4-hydroxy-6-(5-phosphonatoribosylamino)pyrimidine(3-) ⇌ NH4(+) + 5-amino-6-(5-phospho-D-ribosylamino)uracil  (intracellular)
   Genes: SeHA_C0518 or MetaCyc_GH9O_3160_MONOMER
   KEGG R03459

4. 5-amino-6-(5-phosphoribitylamino)uracil:NADP+ 1'-oxidoreductase, EC 1.1.1.193
   H(+) + 5-amino-6-(5-phospho-D-ribosylamino)uracil + NADPH ⇌ 5-amino-6-(5-phospho-D-ribitylamino)uracil + NADP(+)  (intracellular)
   Genes: SeHA_C0518 or MetaCyc_GH9O_3160_MONOMER
   KEGG R03458

5. R07280, EC 3.1.3.-
   5-amino-6-(D-ribitylamino)uracil + phosphate ⇌ 5-amino-6-(5-phospho-D-ribitylamino)uracil + H2O  (intracellular)
   KEGG R07280

6. FMNH2:NADP+ oxidoreductase, EC 1.5.1.-, 1.5.1.29, 1.5.1.38, 1.5.1.39
   2 H(+) + flavin mononucleotide + NADPH ⇌ FMNH2 + NADP(+)  (intracellular)
   Genes: SeHA_C4306 or MetaCyc_GH9O_4926_MONOMER
   KEGG R05706

7. FMNH2:NAD+ oxidoreductase, EC 1.5.1.-, 1.5.1.29, 1.5.1.39, 1.5.1.41, 1.5.1.42
   2 H(+) + NADH(2-) + flavin mononucleotide ⇌ FMNH2 + NAD(+)  (intracellular)
   Genes: SeHA_C4306
   KEGG R05705

8. D-ribulose 5-phosphate formate-lyase (L-3,4-dihydroxybutan-2-one 4-phosphate-forming), EC 4.1.99.12
   H(+) + 1-deoxy-L-glycero-tetrulose 4-phosphate + formate ⇌ D-ribulose 5-phosphate(2-)  (intracellular)
   Genes: SeHA_C3446 or MetaCyc_GH9O_3978_MONOMER
   KEGG R07281

9. riboflavin-5-phosphate phosphohydrolase (acid optimum), EC 3.1.3.-, 3.1.3.2
   H2O + flavin mononucleotide ⇌ riboflavin + phosphate  (intracellular)
   Genes: SeHA_C4592 or SeHA_C4670
   KEGG R00548

10. ATP:riboflavin 5'-phosphotransferase, EC 2.7.1.26
   H(+) + flavin mononucleotide + ADP ⇌ riboflavin + ATP  (intracellular)
   Genes: SeHA_C0048 or MetaCyc_GH9O_54_MONOMER
   KEGG R00549

11. 6,7-Dimethyl-8-(1-D-ribityl)lumazine:6,7-dimethyl-8-(1-D-ribityl)lumazine 2,3-butanediyltransferase, EC 2.5.1.9
   H(+) + riboflavin + 5-amino-6-(D-ribitylamino)uracil ⇌ H(+) + 2 6,7-dimethyl-8-(1-D-ribityl)lumazine  (intracellular)
   Genes: SeHA_C1559 or MetaCyc_GH9O_1895_MONOMER
   KEGG R00066

12. 5-amino-6-(D-ribitylamino)uracil butanedionetransferase, EC 2.5.1.78, 2.5.1.9
   H(+) + 6,7-dimethyl-8-(1-D-ribityl)lumazine + 2 H2O + phosphate ⇌ H(+) + 1-deoxy-L-glycero-tetrulose 4-phosphate + 5-amino-6-(D-ribitylamino)uracil  (intracellular)
   Genes: SeHA_C0519 or MetaCyc_GH9O_3159_MONOMER
   KEGG R04457

13. CTP:riboflavin 5'-phosphotransferase, EC 2.7.1.161
   H(+) + CDP + flavin mononucleotide ⇌ riboflavin + CTP(3-)  (intracellular)
   Genes: SeHA_C0048
   KEGG R08574

Subsystem: Riboflavin metabolism